Tyrosine metabolism in Serratia marcescens FGI94
Subsystem of Path2Models BMID000000142435, a genome-scale metabolic model of Serratia marcescens FGI94. It holds 18 reactions and 19 genes.
The model assigns no subsystems; reactions are grouped by the KEGG pathway of their KEGG reaction, so a group may be only a fragment of its pathway. Arrows are two-way because the pipeline did not curate directions.

1. Succinate-semialdehyde:NADP+ oxidoreductase, EC 1.2.1.16, 1.2.1.79
   2 H(+) + succinate(2-) + NADPH <-> 4-oxobutanoate + H2O + NADP(+)  (intracellular)
   Genes: D781_2242 or D781_4033

2. 5-carboxymethyl-2-hydroxymuconic-semialdehyde:NADP+ oxidoreductase, EC 1.1.1.312, 1.2.1.45
   H(+) + H(+) + (3E)-5-oxopent-3-ene-1,2,5-tricarboxylate + NADPH <-> 5-Carboxymethyl-2-hydroxymuconic semialdehyde + H2O + NADP(+)  (intracellular)
   Genes: D781_0571

3. 3,4-Dihydroxyphenylacetate:oxygen 2,3-oxidoreductase (decyclizing), EC 1.13.11.15
   H(+) + 5-Carboxymethyl-2-hydroxymuconic semialdehyde <-> dioxygen + (3,4-dihydroxyphenyl)acetate  (intracellular)
   Genes: D781_0572

4. 4-hydroxyphenylacetate,NADH:oxygen oxidoreductase (3-hydroxylating), EC 1.14.14.9
   H2O + (3,4-dihydroxyphenyl)acetate + NAD(+) <-> H(+) + NADH(2-) + dioxygen + 4-hydroxyphenylacetate  (intracellular)
   Genes: D781_0578 or D781_0579

5. Succinate-semialdehyde:NAD+ oxidoreductase, EC 1.2.1.16, 1.2.1.24
   2 H(+) + NADH(2-) + succinate(2-) <-> 4-oxobutanoate + H2O + NAD(+)  (intracellular)
   Genes: D781_2242 or D781_4033

6. 3,4-dihydroxyphenylethyleneglycol:NAD+ oxidoreductase, EC 1.1.1.1
   3,4-dihydroxyphenylethyleneglycol + NAD(+) <-> H(+) + NADH(2-) + 3,4-dihydroxymandelaldehyde  (intracellular)
   Genes: D781_1465 or D781_2447 or D781_3394 or D781_4205

7. 3-Hydroxyphenylacetate,NADH:oxygen oxidoreductase (3-hydroxylating), EC 1.14.14.9
   H2O + (3,4-dihydroxyphenyl)acetate + NAD(+) <-> H(+) + NADH(2-) + 3-hydroxyphenylacetate + dioxygen  (intracellular)
   Genes: D781_0578 or D781_0579

8. 5-carboxymethyl-2-hydroxymuconic-semialdehyde:NAD+ oxidoreductase, EC 1.1.1.312, 1.2.1.45, 1.2.1.60
   2 H(+) + NADH(2-) + (3E)-5-oxopent-3-ene-1,2,5-tricarboxylate <-> 5-Carboxymethyl-2-hydroxymuconic semialdehyde + H2O + NAD(+)  (intracellular)
   Genes: D781_0571

9. 4-Hydroxyphenylethanol:NAD+ oxidoreductase, EC 1.1.1.1, 1.1.1.90
   H(+) + NADH(2-) + (4-hydroxyphenyl)acetaldehyde <-> 2-(4-hydroxyphenyl)ethanol + NAD(+)  (intracellular)
   Genes: D781_1343

10. L-Tyrosine:oxygen oxidoreductase (deaminating), EC 1.4.3.2
   H(+) + H2O + dioxygen + L-tyrosine zwitterion <-> H(+) + NH4(+) + 3-(4-hydroxyphenyl)pyruvate + hydrogen peroxide  (intracellular)
   Genes: D781_1521 or D781_2185 or D781_4179

11. L-tyrosine:2-oxoglutarate aminotransferase, EC 2.6.1.1, 2.6.1.5, 2.6.1.57, 2.6.1.9
   2-oxoglutarate + L-tyrosine zwitterion <-> 3-(4-hydroxyphenyl)pyruvate + L-glutamate  (intracellular)
   Genes: D781_1521 or D781_2185 or D781_4179

12. L-tyrosine:pyruvate aminotransferase, EC 2.6.1.58
   pyruvate + L-tyrosine zwitterion <-> 3-(4-hydroxyphenyl)pyruvate + L-alanine zwitterion  (intracellular)
   Genes: D781_1521 or D781_2185 or D781_4179

13. 4-hydroxy-2-oxo-heptandioate succinate semialdehyde-lyase (pyruvate-forming), EC 4.1.2.-, 4.1.2.n4
   4-oxobutanoate + pyruvate <-> 4-hydroxy-2-ketopimelate  (intracellular)
   Genes: D781_0575

14. R04895, EC 4.2.1.-
   2-oxohept-3-enedioate + H2O <-> 4-hydroxy-2-ketopimelate  (intracellular)
   Genes: D781_0574

15. R04131, EC 4.2.1.-
   H2O + 2-Oxohept-3-enedioate <-> 4-hydroxy-2-ketopimelate  (intracellular)
   Genes: D781_0574

16. 5-Carboxymethyl-2-hydroxymuconate delta2,delta4-2-oxo,delta3-isomerase, EC 5.3.3.10
   (3E)-5-oxopent-3-ene-1,2,5-tricarboxylate <-> 5-Carboxy-2-oxohept-3-enedioate  (intracellular)
   Genes: D781_0573

17. 5-oxopent-3-ene-1,2,5-tricarboxylate carboxy-lyase, EC 4.1.1.68
   H(+) + 5-Carboxy-2-oxohept-3-enedioate <-> CO(2) + 2-oxohept-3-enedioate  (intracellular)
   Genes: D781_0569 or D781_0570

18. R04134, EC 5.3.3.-
   2-oxohept-3-enedioate <-> 2-Oxohept-3-enedioate  (intracellular)
   Genes: D781_0569 or D781_0570

Genes: D781_2242, D781_4033, D781_1465, D781_2447, D781_3394, D781_4205, D781_0572, D781_0578, D781_0579, D781_0573, D781_0569, D781_0570, D781_0574, D781_0575, D781_0571, D781_1343, D781_1521, D781_2185, D781_4179